Microbial metabolism in diverse environments - Desulfoferula mesophila (part 2 of 2)
KEGG pathway dmp01120
Organism: Desulfoferula mesophila (Prokaryotes > Bacteria > Thermodesulfobacteriota > Desulfoferula)
Derived from the reference map by orthology, which does not show that the pathway is active here.

[Further reactions]
  Acetate <=> Acetyl-CoA. ATP + Acetate + CoA <=> AMP + Diphosphate + Acetyl-CoA (R00235, EC 6.2.1.1). Catalysed by acetyl-CoA synthetase: acsA (FAK_12890), acsA (FAK_13130).
  Acetyl-CoA <=> 5-Methyl-5,6,7,8-tetrahydromethanopterin. Acetyl-CoA + 5,6,7,8-Tetrahydromethanopterin <=> CoA + 5-Methyl-5,6,7,8-tetrahydromethanopterin + CO (R09096). Catalysed by acetyl-CoA decarbonylase/synthase, CODH/ACS complex subunit delta: FAK_42030; acetyl-CoA decarbonylase/synthase, CODH/ACS complex subunit gamma: FAK_42000.
  Benzylsuccinate <=> Benzylsuccinyl-CoA. Benzylsuccinate + Succinyl-CoA <=> Benzylsuccinyl-CoA + Succinate (R05588, EC 2.8.3.15). Catalysed by benzylsuccinate CoA-transferase BbsF subunit: FAK_35180.
  (2R)-3-Sulfolactate <=> 3-Sulfopyruvate. (2R)-3-Sulfolactate + NAD+ <=> 3-Sulfopyruvate + NADH + H+ (R07136, EC 1.1.1.37). Catalysed by malate dehydrogenase: mdh.
  D-Glyceraldehyde <=> D-Glycerate. D-Glyceraldehyde + H2O + Oxidized ferredoxin <=> D-Glycerate + H+ + Reduced ferredoxin (R08571, EC 1.2.7.5). Catalysed by aldehyde:ferredoxin oxidoreductase: FAK_16170, FAK_30000, FAK_37460, FAK_39640.
  L-Aspartate <=> 4-Phospho-L-aspartate. ATP + L-Aspartate <=> ADP + 4-Phospho-L-aspartate (R00480, EC 2.7.2.4). Catalysed by aspartate kinase: FAK_01740.
  4-Phospho-L-aspartate <=> L-Aspartate 4-semialdehyde. L-Aspartate 4-semialdehyde + Orthophosphate + NADP+ <=> 4-Phospho-L-aspartate + NADPH + H+ (R02291, EC 1.2.1.11). Catalysed by aspartate-semialdehyde dehydrogenase: asd (FAK_33230).
  2-Hydroxycyclohexane-1-carbonyl-CoA <=> 2-Oxocyclohexane-1-carbonyl-CoA. 2-Hydroxycyclohexane-1-carbonyl-CoA + NAD+ <=> 2-Oxocyclohexane-1-carbonyl-CoA + NADH + H+ (R05582, EC 1.1.1.-). Catalysed by 2-hydroxycyclohexanecarboxyl-CoA dehydrogenase: FAK_14940.
  3-Oxopropanoate <=> Acetyl-CoA. 3-Oxopropanoate + CoA + NAD+ <=> Acetyl-CoA + CO2 + NADH + H+ (R00705, EC 1.2.1.18, 1.2.1.27). Catalysed by malonate-semialdehyde dehydrogenase (acetylating) / methylmalonate-semialdehyde dehydrogenase: FAK_02600, FAK_19820, FAK_39950.
  3-Oxopropanoate <=> Acetyl-CoA. 3-Oxopropanoate + CoA + NADP+ <=> Acetyl-CoA + CO2 + NADPH + H+ (R00706, EC 1.2.1.18). Catalysed by malonate-semialdehyde dehydrogenase (acetylating) / methylmalonate-semialdehyde dehydrogenase: FAK_02600, FAK_19820, FAK_39950.
  D-Fructose 6-phosphate <=> D-Fructose 1,6-bisphosphate. ATP + D-Fructose 6-phosphate <=> ADP + D-Fructose 1,6-bisphosphate (R00756, EC 2.7.1.11). Catalysed by 6-phosphofructokinase 1: pfkA (FAK_13840).
  Adenylyl sulfate <=> 3'-Phosphoadenylyl sulfate. ATP + Adenylyl sulfate <=> ADP + 3'-Phosphoadenylyl sulfate (R00509, EC 2.7.1.25). Catalysed by adenylylsulfate kinase: cysC (FAK_10300), cysC (FAK_38660).
  Hydroxylamine <=> Nitrite. Hydroxylamine + H2O + 4 Ferricytochrome c <=> Nitrite + 4 Ferrocytochrome c + 5 H+ (R10164, EC 1.7.2.6). Catalysed by hydroxylamine dehydrogenase: FAK_21050.
  CO <=> Acetyl-CoA. Acetyl-CoA + Tetrahydrosarcinapterin <=> CoA + 5-Methyl-H4SPT + CO (R10219). Catalysed by acetyl-CoA decarbonylase/synthase, CODH/ACS complex subunit delta: FAK_42030; acetyl-CoA decarbonylase/synthase, CODH/ACS complex subunit gamma: FAK_42000.
  (Z)-But-2-ene-1,2,3-tricarboxylate <=> (2S,3R)-3-Hydroxybutane-1,2,3-tricarboxylate. (2S,3R)-3-Hydroxybutane-1,2,3-tricarboxylate <=> (Z)-But-2-ene-1,2,3-tricarboxylate + H2O (R04425, EC 4.2.1.99). Catalysed by aconitate hydratase A / 2-methylisocitrate dehydratase: FAK_23260.
  Acetate <=> Acetyl-CoA. ATP + Acetate + CoA <=> ADP + Acetyl-CoA + Orthophosphate (R00229, EC 6.2.1.13). Catalysed by acetate---CoA ligase (ADP-forming): FAK_16900, FAK_19990.
  Acetylene <=> Ethylene. Acetylene + Reduced ferredoxin + 2 H+ + ATP + H2O <=> Ethylene + Oxidized ferredoxin + ADP + Orthophosphate (R05496, EC 1.18.6.1). Catalysed by nitrogenase molybdenum-iron protein alpha chain: nifD (FAK_09830); nitrogenase iron protein NifH: nifH (FAK_09860); nitrogenase molybdenum-iron protein beta chain: nifK (FAK_09820).
  Glycolate <=> Glyoxylate. Glycolate + Oxygen <=> Glyoxylate + Hydrogen peroxide (R00475, EC 1.1.3.15). Catalysed by glycolate dehydrogenase FAD-linked subunit: FAK_04510, glcD (FAK_16800), glcD-1 (FAK_17470), glcD-1 (FAK_21920), glcD (FAK_28120), glcD-1 (FAK_37810); glycolate dehydrogenase iron-sulfur subunit: glcF-1 (FAK_16790), FAK_28130.
  Glycolate <=> Glyoxylate. Glycolate + Acceptor <=> Glyoxylate + Reduced acceptor (R00476, EC 1.1.99.14). Catalysed by glycolate dehydrogenase FAD-linked subunit: FAK_04510, glcD, glcD-1; glycolate dehydrogenase iron-sulfur subunit: glcF-1, FAK_28130.
  Glycolate <=> Glyoxylate. Glycolate + NAD+ <=> Glyoxylate + NADH + H+ (R00717, EC 1.1.1.26). Catalysed by glyoxylate reductase: FAK_02910.
  Succinate <=> Succinyl-CoA. Succinyl-CoA + Acetate <=> Acetyl-CoA + Succinate (R10343, EC 2.8.3.18). Catalysed by succinyl-CoA:acetate CoA-transferase: FAK_03530.
  Pyruvate <=> Phosphoenolpyruvate. ATP + Pyruvate <=> ADP + Phosphoenolpyruvate (R00200, EC 2.7.1.40). Catalysed by pyruvate kinase: FAK_23550.
  Pyruvate <=> Acetyl-CoA. Pyruvate + CoA + NAD+ <=> Acetyl-CoA + CO2 + NADH + H+ (R00209, EC 1.2.1.104). Catalysed by dihydrolipoyl dehydrogenase: acoL (FAK_08370), FAK_17430, FAK_25900; pyruvate dehydrogenase E2 component (dihydrolipoyllysine-residue acetyltransferase): FAK_08360.
  Succinate semialdehyde <=> Succinate. Succinate semialdehyde + NAD+ + H2O <=> Succinate + NADH + H+ (R00713, EC 1.2.1.16). Catalysed by succinate-semialdehyde dehydrogenase / glutarate-semialdehyde dehydrogenase: gabD.
  Succinate semialdehyde <=> Succinate. Succinate semialdehyde + NADP+ + H2O <=> Succinate + NADPH + H+ (R00714, EC 1.2.1.16, 1.2.1.79). Catalysed by succinate-semialdehyde dehydrogenase / glutarate-semialdehyde dehydrogenase: gabD.
  (S)-3-Hydroxybutanoyl-CoA <=> Acetoacetyl-CoA. (S)-3-Hydroxybutanoyl-CoA + NADP+ <=> Acetoacetyl-CoA + NADPH + H+ (R01976, EC 1.1.1.157). Catalysed by 3-hydroxybutyryl-CoA dehydrogenase: FAK_06380, FAK_10800, FAK_15810, FAK_16860, FAK_16990, FAK_17860, FAK_18720, FAK_23460, FAK_26760, FAK_28040, FAK_29720, FAK_34450, FAK_39530, FAK_40300, FAK_40430.
  Oxaloacetate <=> Phosphoenolpyruvate. GTP + Oxaloacetate <=> GDP + Phosphoenolpyruvate + CO2 (R00431, EC 4.1.1.32). Catalysed by phosphoenolpyruvate carboxykinase (GTP): FAK_20410.
  Oxaloacetate <=> Phosphoenolpyruvate. ITP + Oxaloacetate <=> IDP + Phosphoenolpyruvate + CO2 (R00726, EC 4.1.1.32). Catalysed by phosphoenolpyruvate carboxykinase (GTP): FAK_20410.
  Adipyl-CoA <=> 5-Carboxy-2-pentenoyl-CoA. Adipyl-CoA + FAD <=> 5-Carboxy-2-pentenoyl-CoA + FADH2 (R06943, EC 1.3.99.-). Catalysed by acyl-CoA dehydrogenase: FAK_16870.
  L-Glutamate <=> L-Glutamine. 2 L-Glutamate + NADP+ <=> L-Glutamine + 2-Oxoglutarate + NADPH + H+ (R00114, EC 1.4.1.13). Catalysed by glutamate synthase (NADPH) small chain: FAK_11410, FAK_17280.
  L-Glutamate <=> 2-Oxoglutarate. L-Glutamate + NAD+ + H2O <=> 2-Oxoglutarate + Ammonia + NADH + H+ (R00243, EC 1.4.1.3). Catalysed by glutamate dehydrogenase (NAD(P)+): FAK_04360.
  2-Oxoglutarate <=> Succinyl-CoA. 2-Oxoglutarate + CoA + NAD+ <=> Succinyl-CoA + CO2 + NADH + H+ (R08549, EC 1.2.1.105). Catalysed by dihydrolipoyl dehydrogenase: acoL, FAK_17430, FAK_25900.
  L-Glutamate <=> 4-Aminobutanoate. L-Glutamate <=> 4-Aminobutanoate + CO2 (R00261, EC 4.1.1.15). Catalysed by glutamate decarboxylase: gadA (FAK_07520).
  4-Aminobutanoate <=> Succinate semialdehyde. 4-Aminobutanoate + 2-Oxoglutarate <=> Succinate semialdehyde + L-Glutamate (R01648, EC 2.6.1.19). Catalysed by 4-aminobutyrate aminotransferase / (S)-3-amino-2-methylpropionate transaminase / 5-aminovalerate transaminase: gabT.
  L-Glutamate <=> L-Glutamyl-tRNA(Glu). tRNA(Glu) + L-Glutamate + ATP <=> L-Glutamyl-tRNA(Glu) + Diphosphate + AMP (R05578, EC 6.1.1.17). Catalysed by glutamyl-tRNA synthetase: gltX (FAK_32350).
  L-Glutamyl-tRNA(Glu) <=> (S)-4-Amino-5-oxopentanoate. L-Glutamyl-tRNA(Glu) + NADPH + H+ <=> (S)-4-Amino-5-oxopentanoate + tRNA(Glu) + NADP+ (R04109, EC 1.2.1.70). Catalysed by glutamyl-tRNA reductase: hemA (FAK_41540).
  (S)-4-Amino-5-oxopentanoate <=> 5-Aminolevulinate. 5-Aminolevulinate <=> (S)-4-Amino-5-oxopentanoate (R02272, EC 5.4.3.8). Catalysed by glutamate-1-semialdehyde 2,1-aminomutase: hemL (FAK_03490).
  5-Aminolevulinate <=> Porphobilinogen. 2 5-Aminolevulinate <=> Porphobilinogen + 2 H2O (R00036, EC 4.2.1.24). Catalysed by porphobilinogen synthase: hemB (FAK_36280).
  Porphobilinogen <=> Hydroxymethylbilane. 4 Porphobilinogen + H2O <=> Hydroxymethylbilane + 4 Ammonia (R00084, EC 2.5.1.61). Catalysed by hydroxymethylbilane synthase: hemC (FAK_33480).
  Hydroxymethylbilane <=> Uroporphyrinogen III. Hydroxymethylbilane <=> Uroporphyrinogen III + H2O (R03165, EC 4.2.1.75). Catalysed by uroporphyrinogen III methyltransferase / synthase: FAK_33490.
  Uroporphyrinogen III <=> Precorrin 2. 2 S-Adenosyl-L-methionine + Uroporphyrinogen III <=> 2 S-Adenosyl-L-homocysteine + Precorrin 2 (R03194, EC 2.1.1.107). Catalysed by uroporphyrin-III C-methyltransferase: FAK_16650; uroporphyrinogen III methyltransferase / synthase: FAK_33490.
  3-Phospho-D-glycerate <=> 3-Phosphonooxypyruvate. 3-Phospho-D-glycerate + NAD+ <=> 3-Phosphonooxypyruvate + NADH + H+ (R01513, EC 1.1.1.95). Catalysed by D-3-phosphoglycerate dehydrogenase / 2-oxoglutarate reductase: FAK_02580, FAK_34840.
  D-Ribose 5-phosphate <=> 5-Phospho-alpha-D-ribose 1-diphosphate. ATP + D-Ribose 5-phosphate <=> AMP + 5-Phospho-alpha-D-ribose 1-diphosphate (R01049, EC 2.7.6.1). Catalysed by ribose-phosphate pyrophosphokinase: prsA (FAK_34890).
  Glutaryl-CoA <=> Glutaconyl-1-CoA. Glutaryl-CoA + Acceptor <=> Glutaconyl-1-CoA + Reduced acceptor (R05579, EC 1.3.99.32). Catalysed by glutaryl-CoA dehydrogenase (non-decarboxylating): FAK_03800, FAK_40450.
  Glutaconyl-1-CoA <=> Crotonoyl-CoA. Glutaconyl-1-CoA <=> Crotonoyl-CoA + CO2 (R03028, EC 7.2.4.5). Catalysed by glutaconyl-CoA decarboxylase subunit alpha: FAK_03810; carboxybiotin decarboxylase: FAK_35080.
  L-Serine <=> O-Acetyl-L-serine. L-Serine + Acetyl-CoA <=> O-Acetyl-L-serine + CoA (R00586, EC 2.3.1.30). Catalysed by serine O-acetyltransferase: FAK_35330.
  Hydrogen sulfide + O-Acetyl-L-serine <=> Acetate + L-Cysteine. O-Acetyl-L-serine + Hydrogen sulfide <=> L-Cysteine + Acetate (R00897, EC 2.5.1.47). Catalysed by cysteine synthase: cysK (FAK_35320).
  L-Serine <=> 5,10-Methylenetetrahydromethanopterin. L-Serine + 5,6,7,8-Tetrahydromethanopterin <=> 5,10-Methylenetetrahydromethanopterin + Glycine + H2O (R09099, EC 2.1.2.1). Catalysed by glycine hydroxymethyltransferase: glyA.
  2-Phospho-D-glycerate <=> 3-Phospho-D-glycerate (R01518, EC 5.4.2.12). Catalysed by 2,3-bisphosphoglycerate-independent phosphoglycerate mutase: gpmI (FAK_25830); 2,3-bisphosphoglycerate-independent phosphoglycerate mutase: FAK_13110, apgM (FAK_25980).
  alpha-D-Glucose 6-phosphate <=> beta-D-Fructose 6-phosphate (R02740, EC 5.3.1.9). Catalysed by glucose-6-phosphate isomerase: pgi.
  4-Hydroxybenzoate <=> Phenol. 4-Hydroxybenzoate <=> Phenol + CO2 (R01238, EC 4.1.1.61). Catalysed by flavin prenyltransferase: ubiX (FAK_06510), ubiX (FAK_08800).
  Phenol <=> Phenolic phosphate. Phenol + ATP + H2O <=> Phenolic phosphate + AMP + Orthophosphate (R05625, EC 2.7.1.238). Catalysed by phenol phosphorylase subunit alpha: FAK_08860; phenol phosphorylase subunit beta: FAK_08850; phenol phosphorylase subunit delta gamma: FAK_08810.
  Formate <=> CO2. Formate + NAD+ <=> H+ + CO2 + NADH (R00519, EC 1.17.1.9). Catalysed by formate dehydrogenase iron-sulfur subunit: FAK_06400; formate dehydrogenase subunit gamma: FAK_31480.
  Formate <=> CO2. Formate + Coenzyme F420 <=> CO2 + Reduced coenzyme F420 (R10797, EC 1.17.98.3). Catalysed by formate dehydrogenase (coenzyme F420) alpha subunit: FAK_06900.
  4-Hydroxybenzoate <=> 4-Hydroxybenzoyl-CoA. 4-Hydroxybenzoyl-CoA + H2O <=> 4-Hydroxybenzoate + CoA (R01301, EC 3.1.2.23). Catalysed by 4-hydroxybenzoyl-CoA thioesterase: FAK_08590.
  Formylmethanofuran <=> Formate. Formylmethanofuran + H2O <=> Formate + Methanofuran (R08060, EC 1.2.7.12). Catalysed by formylmethanofuran dehydrogenase subunit E: FAK_16220, FAK_16660, FAK_23650.
  6-Hydroxynicotinate <=> 6-Oxo-1,4,5,6-tetrahydronicotinate. 6-Hydroxynicotinate + Reduced ferredoxin <=> 6-Oxo-1,4,5,6-tetrahydronicotinate + Oxidized ferredoxin (R03164, EC 1.3.7.1). Catalysed by 6-hydroxynicotinate reductase: FAK_19920.
  6-Oxo-1,4,5,6-tetrahydronicotinate <=> 2-Formylglutarate. 6-Oxo-1,4,5,6-tetrahydronicotinate + 2 H2O <=> 2-Formylglutarate + Ammonia (R07984, EC 3.5.2.18). Catalysed by enamidase: FAK_19840.
  S-(Hydroxymethyl)glutathione <=> S-Formylglutathione. S-(Hydroxymethyl)glutathione + NAD+ <=> S-Formylglutathione + NADH + H+ (R06983, EC 1.1.1.284). Catalysed by S-(hydroxymethyl)glutathione dehydrogenase / alcohol dehydrogenase: flhA (FAK_18410).
  Coenzyme F420 <=> Reduced coenzyme F420. Coenzyme F420 + Hydrogen <=> Reduced coenzyme F420 (R03025, EC 1.12.98.1). Catalysed by coenzyme F420 hydrogenase subunit beta: FAK_10630, FAK_14880, FAK_16780.
  L-Aspartate 4-semialdehyde <=> (2S,4S)-4-Hydroxy-2,3,4,5-tetrahydrodipicolinate. L-Aspartate 4-semialdehyde + Pyruvate <=> (2S,4S)-4-Hydroxy-2,3,4,5-tetrahydrodipicolinate + H2O (R10147, EC 4.3.3.7). Catalysed by 4-hydroxy-tetrahydrodipicolinate synthase: FAK_01420, FAK_11650, dapA (FAK_20190), FAK_22160, dapA (FAK_30510).
  3-Hydroxypimeloyl-CoA <=> 3-Oxopimeloyl-CoA. 3-Hydroxypimeloyl-CoA + NAD+ <=> 3-Oxopimeloyl-CoA + NADH + H+ (R05305, EC 1.1.1.35). Catalysed by 3-hydroxyacyl-CoA dehydrogenase: FAK_17020, FAK_20560.
  3-Oxopimeloyl-CoA <=> Glutaryl-CoA. 3-Oxopimeloyl-CoA + CoA <=> Glutaryl-CoA + Acetyl-CoA (R05586, EC 2.3.1.16). Catalysed by acetyl-CoA acyltransferase: FAK_17010, FAK_20570, FAK_26860.
  Ammonia <=> L-Glutamine. ATP + L-Glutamate + Ammonia <=> ADP + Orthophosphate + L-Glutamine (R00253, EC 6.3.1.2). Catalysed by glutamine synthetase: glnA (FAK_11010).
  Acrylic acid <=> Propenoyl-CoA. Acetyl-CoA + Acrylic acid <=> Acetate + Propenoyl-CoA (R05509, EC 2.8.3.12). Catalysed by glutaconate CoA-transferase, subunit A: FAK_17230, FAK_25000, FAK_34040; glutaconate CoA-transferase, subunit B: FAK_17240, gctB (FAK_24990), FAK_34050.
  Acrylic acid <=> Propanoate (R13556, EC 1.3.-.-). Catalysed by acrylate reductase flavoprotein subunit: FAK_10270.
  3'-Phosphoadenylyl sulfate <=> Adenylyl sulfate. 3'-Phosphoadenylyl sulfate + H2O <=> Adenylyl sulfate + Orthophosphate (R00508, EC 3.1.3.7). Catalysed by bifunctional oligoribonuclease and PAP phosphatase NrnA: FAK_10690.
  Nitrogen <=> Ammonia. 16 ATP + Nitrogen + 8 Reduced ferredoxin + 8 H+ + 16 H2O <=> 16 Orthophosphate + 16 ADP + 8 Oxidized ferredoxin + 2 Ammonia + Hydrogen (R05185, EC 1.18.6.1). Catalysed by nitrogenase molybdenum-iron protein alpha chain: nifD; nitrogenase iron protein NifH: nifH; nitrogenase molybdenum-iron protein beta chain: nifK.
  Thiosulfate <=> Sulfite. Thiosulfate + Cyanide ion <=> Sulfite + Thiocyanate (R01931, EC 2.8.1.1). Catalysed by thiosulfate/3-mercaptopyruvate sulfurtransferase: FAK_10250.
  Thiosulfate <=> Hydrogen sulfide. Thiosulfate + Menaquinol <=> Sulfite + Hydrogen sulfide + Menaquinone (R10149, EC 1.8.5.5). Catalysed by thiosulfate reductase / polysulfide reductase chain A: FAK_31500, FAK_38620.
  UDP-glucose <=> UDP-glucuronate. UDP-glucose + H2O + 2 NAD+ <=> UDP-glucuronate + 2 NADH + 2 H+ (R00286, EC 1.1.1.22). Catalysed by UDPglucose 6-dehydrogenase: FAK_22570.
  Trithionate <=> HSO3-. Trithionate + HO- + NAD+ + 2 H2O <=> 3 HSO3- + NADH + H+ (R00295, EC 1.8.1.22). Catalysed by dissimilatory sulfite reductase alpha subunit: FAK_01560; dissimilatory sulfite reductase beta subunit: dsvB.
  Ethanol <=> Acetaldehyde. Ethanol + NAD+ <=> Acetaldehyde + NADH + H+ (R00754, EC 1.1.1.1). Catalysed by alcohol dehydrogenase: FAK_31730; S-(hydroxymethyl)glutathione dehydrogenase / alcohol dehydrogenase: flhA.
  D-Fructose 1-phosphate <=> Glycerone phosphate. D-Fructose 1-phosphate <=> Glycerone phosphate + D-Glyceraldehyde (R02568, EC 4.1.2.13). Catalysed by fructose-bisphosphate aldolase, class II: FAK_28160.
  beta-D-Glucose <=> beta-D-Glucose 6-phosphate. ATP + beta-D-Glucose <=> ADP + beta-D-Glucose 6-phosphate (R01600, EC 2.7.1.2). Catalysed by glucokinase: FAK_16320.
  alpha-D-Glucose <=> alpha-D-Glucose 6-phosphate. ATP + alpha-D-Glucose <=> ADP + alpha-D-Glucose 6-phosphate (R01786, EC 2.7.1.2). Catalysed by glucokinase: FAK_16320.
  D-Glucose 1-phosphate <=> alpha-D-Glucose 6-phosphate (R00959, EC 5.4.2.2). Catalysed by phosphoglucomutase: FAK_02250; phosphomannomutase / phosphoglucomutase: FAK_27770.
  Butanoyl-CoA <=> Crotonoyl-CoA. Butanoyl-CoA + FAD <=> FADH2 + Crotonoyl-CoA (R01175, EC 1.3.8.1). Catalysed by butyryl-CoA dehydrogenase: FAK_18730, mmgC (FAK_25330).
  Benzoyl phosphate <=> Benzoate. Benzoyl phosphate + H2O <=> Benzoate + Orthophosphate (R01421, EC 3.6.1.7). Catalysed by acylphosphatase: acyP (FAK_13910).
  O-Phospho-L-homoserine <=> L-Threonine. O-Phospho-L-homoserine + H2O <=> L-Threonine + Orthophosphate (R01466, EC 4.2.3.1). Catalysed by threonine synthase: thrC (FAK_27120).
  L-Homoserine <=> L-Aspartate 4-semialdehyde. L-Homoserine + NAD+ <=> L-Aspartate 4-semialdehyde + NADH + H+ (R01773, EC 1.1.1.3). Catalysed by homoserine dehydrogenase: hom (FAK_25970).
  L-Homoserine <=> L-Aspartate 4-semialdehyde. L-Homoserine + NADP+ <=> L-Aspartate 4-semialdehyde + NADPH + H+ (R01775, EC 1.1.1.3). Catalysed by homoserine dehydrogenase: hom.
  2,4-Diketo-3-deoxy-L-fuconate <=> (S)-Lactate. 2,4-Diketo-3-deoxy-L-fuconate + H2O <=> (S)-Lactate + Pyruvate (R10691, EC 3.7.1.26). Catalysed by 2,4-didehydro-3-deoxy-L-rhamnonate hydrolase: FAK_02570.
  N-Succinyl-LL-2,6-diaminoheptanedioate <=> LL-2,6-Diaminoheptanedioate. N-Succinyl-LL-2,6-diaminoheptanedioate + H2O <=> Succinate + LL-2,6-Diaminoheptanedioate (R02734, EC 3.5.1.18). Catalysed by succinyl-diaminopimelate desuccinylase: FAK_04620, FAK_10140, FAK_37710, FAK_39630.
  LL-2,6-Diaminoheptanedioate <=> meso-2,6-Diaminoheptanedioate (R02735, EC 5.1.1.7). Catalysed by diaminopimelate epimerase: dapF (FAK_20180).
  meso-2,6-Diaminoheptanedioate <=> L-Lysine. meso-2,6-Diaminoheptanedioate <=> L-Lysine + CO2 (R00451, EC 4.1.1.20). Catalysed by diaminopimelate decarboxylase: lysA (FAK_20170).
  L-Fuculose 1-phosphate <=> (S)-Lactaldehyde + Glycerone phosphate. L-Fuculose 1-phosphate <=> Glycerone phosphate + (S)-Lactaldehyde (R02262, EC 4.1.2.17). Catalysed by L-fuculose-phosphate aldolase: fucA (FAK_28710).
  2-Carboxy-2,5-dihydro-5-oxofuran-2-acetate <=> 2-Oxo-2,3-dihydrofuran-5-acetate. 2-Carboxy-2,5-dihydro-5-oxofuran-2-acetate <=> 2-Oxo-2,3-dihydrofuran-5-acetate + CO2 (R03470, EC 4.1.1.44). Catalysed by 4-carboxymuconolactone decarboxylase: FAK_03830, FAK_19140, FAK_23220.
  3-Hydroxy-3-(4-methylpent-3-en-1-yl)glutaryl-CoA <=> 7-Methyl-3-oxo-6-octenoyl-CoA. 3-Hydroxy-3-(4-methylpent-3-en-1-yl)glutaryl-CoA <=> 7-Methyl-3-oxo-6-octenoyl-CoA + Acetate (R08090, EC 4.1.3.4). Catalysed by hydroxymethylglutaryl-CoA lyase: FAK_09890, yngG (FAK_29380).
  7-Methyl-3-oxo-6-octenoyl-CoA <=> 5-Methylhex-4-enoyl-CoA + Acetyl-CoA. 7-Methyl-3-oxo-6-octenoyl-CoA + CoA <=> 5-Methylhex-4-enoyl-CoA + Acetyl-CoA (R08091, EC 2.3.1.16). Catalysed by acetyl-CoA acyltransferase: FAK_17010, FAK_20570, FAK_26860.
  5-Methyl-3-oxo-4-hexenoyl-CoA <=> 3-Methylcrotonyl-CoA. 5-Methyl-3-oxo-4-hexenoyl-CoA + CoA <=> 3-Methylcrotonyl-CoA + Acetyl-CoA (R08095, EC 2.3.1.16). Catalysed by acetyl-CoA acyltransferase: FAK_17010, FAK_20570, FAK_26860.
  2,3,4,5-Tetrahydrodipicolinate <=> (2S,4S)-4-Hydroxy-2,3,4,5-tetrahydrodipicolinate. 2,3,4,5-Tetrahydrodipicolinate + NAD+ + H2O <=> (2S,4S)-4-Hydroxy-2,3,4,5-tetrahydrodipicolinate + NADH + H+ (R04198, EC 1.17.1.8). Catalysed by 4-hydroxy-tetrahydrodipicolinate reductase: dapB (FAK_20200).
  2,3,4,5-Tetrahydrodipicolinate <=> (2S,4S)-4-Hydroxy-2,3,4,5-tetrahydrodipicolinate. 2,3,4,5-Tetrahydrodipicolinate + NADP+ + H2O <=> (2S,4S)-4-Hydroxy-2,3,4,5-tetrahydrodipicolinate + NADPH + H+ (R04199, EC 1.17.1.8). Catalysed by 4-hydroxy-tetrahydrodipicolinate reductase: dapB.
  N-Succinyl-LL-2,6-diaminoheptanedioate <=> N-Succinyl-2-L-amino-6-oxoheptanedioate. N-Succinyl-LL-2,6-diaminoheptanedioate + 2-Oxoglutarate <=> N-Succinyl-2-L-amino-6-oxoheptanedioate + L-Glutamate (R04475, EC 2.6.1.17). Catalysed by acetylornithine/N-succinyldiaminopimelate aminotransferase: argD (FAK_20120).
  3-Hydroxy-2-methylpyridine-4,5-dicarboxylate <=> 2-Methyl-3-hydroxy-5-formylpyridine-4-carboxylate. 3-Hydroxy-2-methylpyridine-4,5-dicarboxylate + NADH + H+ <=> 2-Methyl-3-hydroxy-5-formylpyridine-4-carboxylate + H2O + NAD+ (R04524, EC 1.2.1.100). Catalysed by 5-formyl-3-hydroxy-2-methylpyridine 4-carboxylic acid 5-dehydrogenase: FAK_40030.
  trans-3-Chloro-2-propene-1-ol <=> trans-3-Chloroallyl aldehyde. trans-3-Chloro-2-propene-1-ol + NAD+ <=> trans-3-Chloroallyl aldehyde + NADH + H+ (R05233, EC 1.1.1.1). Catalysed by alcohol dehydrogenase: FAK_31730; S-(hydroxymethyl)glutathione dehydrogenase / alcohol dehydrogenase: flhA.
  cis-3-Chloro-2-propene-1-ol <=> cis-3-Chloroallyl aldehyde. cis-3-Chloro-2-propene-1-ol + NAD+ <=> cis-3-Chloroallyl aldehyde + NADH + H+ (R05234, EC 1.1.1.1). Catalysed by alcohol dehydrogenase: FAK_31730; S-(hydroxymethyl)glutathione dehydrogenase / alcohol dehydrogenase: flhA.
  Benzoylacetyl-CoA <=> Benzoyl-CoA. Benzoylacetyl-CoA + CoA <=> Benzoyl-CoA + Acetyl-CoA (R05506, EC 2.3.1.16). Catalysed by acetyl-CoA acyltransferase: FAK_17010, FAK_20570, FAK_26860.
  Ferulate <=> Feruloyl-CoA. Ferulate + CoA + ATP <=> Feruloyl-CoA + Products of ATP breakdown (R05744, EC 6.2.1.34). Catalysed by trans-feruloyl-CoA synthase: fcs (FAK_11510), FAK_17730.
  1-Hydroxymethylnaphthalene <=> 1-Naphthaldehyde. 1-Hydroxymethylnaphthalene + NAD+ <=> 1-Naphthaldehyde + NADH + H+ (R06917, EC 1.1.1.1). Catalysed by alcohol dehydrogenase: FAK_31730; S-(hydroxymethyl)glutathione dehydrogenase / alcohol dehydrogenase: flhA.
  (2-Naphthyl)methanol <=> 2-Naphthaldehyde. (2-Naphthyl)methanol + NAD+ <=> 2-Naphthaldehyde + NADH + H+ (R06927, EC 1.1.1.1). Catalysed by alcohol dehydrogenase: FAK_31730; S-(hydroxymethyl)glutathione dehydrogenase / alcohol dehydrogenase: flhA.
  3-Hydroxy-5-oxohexanoate <=> 3-Hydroxy-5-oxohexanoyl-CoA. 3-Hydroxy-5-oxohexanoate + Acetyl-CoA <=> 3-Hydroxy-5-oxohexanoyl-CoA + Acetate (R07832, EC 2.8.3.8). Catalysed by acetate CoA/acetoacetate CoA-transferase alpha subunit: scoA (FAK_26850).
  2,4-Diamino-6-nitrotoluene <=> 2,4-Diamino-6-hydroxylaminotoluene (R08034, EC 1.2.7.1, 1.2.7.4). Catalysed by pyruvate ferredoxin oxidoreductase alpha subunit: porA; pyruvate ferredoxin oxidoreductase beta subunit: FAK_31160; pyruvate ferredoxin oxidoreductase delta subunit: FAK_17290, porD; pyruvate ferredoxin oxidoreductase gamma subunit: FAK_31130; anaerobic carbon-monoxide dehydrogenase iron sulfur subunit: FAK_30010, FAK_39650; anaerobic carbon-monoxide dehydrogenase catalytic subunit: cooS.
  2,4-Diamino-6-hydroxylaminotoluene <=> 2,4,6-Triaminotoluene (R08035, EC 1.8.1.22). Catalysed by dissimilatory sulfite reductase alpha subunit: FAK_01560; dissimilatory sulfite reductase beta subunit: dsvB.
  2,5-Furandicarboxylate <=> 2-Furoate. 2,5-Furandicarboxylate <=> 2-Furoate + CO2 (R10213). Catalysed by 2,5-furandicarboxylate decarboxylase 1: FAK_06610.
  3,24-Dioxocholest-4-en-26-oyl-CoA <=> 3-Oxochol-4-en-24-oyl-CoA. 3,24-Dioxocholest-4-en-26-oyl-CoA + CoA <=> 3-Oxochol-4-en-24-oyl-CoA + Propanoyl-CoA (R13467, EC 2.3.1.16). Catalysed by acetyl-CoA acyltransferase: FAK_17010, FAK_20570, FAK_26860.
  3,22-Dioxochol-4-en-24-oyl-CoA <=> 3-Oxopregnene-20-carboxyl-CoA. 3,22-Dioxochol-4-en-24-oyl-CoA + CoA <=> 3-Oxopregnene-20-carboxyl-CoA + Acetyl-CoA (R13471, EC 2.3.1.16). Catalysed by acetyl-CoA acyltransferase: FAK_17010, FAK_20570, FAK_26860.
  3-[(3aS,4S,5R,7aS)-5-Hydroxy-7a-methyl-1-oxooctahydro-1H-inden-4-yl]-3-oxopropanoyl-CoA <=> (3aS,4S,5R,7aS)-5-Hydroxy-7a-methyl-1-oxooctahydro-1H-indene-4-carboxyl-CoA + Acetyl-CoA. 3-[(3aS,4S,5R,7aS)-5-Hydroxy-7a-methyl-1-oxooctahydro-1H-inden-4-yl]-3-oxopropanoyl-CoA + CoA <=> (3aS,4S,5R,7aS)-5-Hydroxy-7a-methyl-1-oxooctahydro-1H-indene-4-carboxyl-CoA + Acetyl-CoA (R13479, EC 2.3.1.16). Catalysed by acetyl-CoA acyltransferase: FAK_17010, FAK_20570, FAK_26860.
  9-Carboxy-6-methyl-3,7-dioxononanoyl-CoA <=> 7-Carboxy-4-methyl-5-oxoheptanoyl-CoA. 9-Carboxy-6-methyl-3,7-dioxononanoyl-CoA + CoA <=> 7-Carboxy-4-methyl-5-oxoheptanoyl-CoA + Acetyl-CoA (R13483, EC 2.3.1.16). Catalysed by acetyl-CoA acyltransferase: FAK_17010, FAK_20570, FAK_26860.

[Other genes on the map]
  FAK_04700: CoA transferase [K01796; EC 5.1.99.4]
  FAK_18290: CoA transferase [K01796; EC 5.1.99.4]
  FAK_40470: CoA transferase [K01796; EC 5.1.99.4]

[Modules complete in this genome]
  Pentose phosphate pathway (Pentose phosphate cycle) (M00004)
  Pentose phosphate pathway, oxidative phase, glucose-6P => ribulose-5P (M00006)
  Reductive acetyl-CoA pathway (Wood-Ljungdahl pathway) (M00377)
  Pentose phosphate pathway, non-oxidative phase, fructose-6P => ribose-5P (M00007)
  Benzoyl-CoA degradation, benzoyl-CoA => 3-hydroxypimeloyl-CoA (M00541)
  Dissimilatory sulfate reduction, sulfate => H2S (M00596)
  Nitrogen fixation, nitrogen => ammonia (M00175)

[Related pathways]
  Glycolysis / Gluconeogenesis; Citrate cycle (TCA cycle); Pentose phosphate pathway; Fructose and mannose metabolism; Ascorbate and aldarate metabolism; Purine metabolism; Glycine, serine and threonine metabolism; Lysine biosynthesis; Lysine degradation; Tyrosine metabolism; Phenylalanine metabolism; Benzoate degradation; Inositol phosphate metabolism; Pyruvate metabolism; Dioxin degradation; Xylene degradation; Chloroalkane and chloroalkene degradation; Naphthalene degradation; Aminobenzoate degradation; Glyoxylate and dicarboxylate metabolism; Nitrotoluene degradation; Methane metabolism; Carbon fixation by Calvin cycle; Other carbon fixation pathways; Vitamin B6 metabolism; Nicotinate and nicotinamide metabolism; Pinene, camphor and geraniol degradation; Nitrogen metabolism; Sulfur metabolism
